SRR9220513.asm1 (Gibbons-Lab/2021_microbiome_course_data): Vitamins and Cofactor Biosynthesis
Organism: an organism or community that the file does not name
5 reactions and 2 genes.
The model file names no subsystems; reactions are grouped by the subsystem or pathway that their identifiers have in BiGG, VMH, KEGG or MetaCyc, so a group may be only a fragment of its pathway.

reaction | equation | compartment | EC | gene rule | PMID
ADCPS2: Adenosylcobinamide-phosphate synthase | Adenosyl-cobyric acid + D-1-Aminopropan-2-ol O-phosphate + ATP → Adenosyl cobinamide phosphate + ADP + H+ + Phosphate | cytosol | 6.3.1.10 | - | -
HMPK2: Hydroxymethylpyrimidine kinase (CTP) | 4-Amino-5-hydroxymethyl-2-methylpyrimidine + CTP → 4-Amino-2-methyl-5-phosphomethylpyrimidine + CDP + H+ | cytosol | - | k141_31_137 | -
HMPK3: Hydroxymethylpyrimidine kinase (UTP) | 4-Amino-5-hydroxymethyl-2-methylpyrimidine + UTP → 4-Amino-2-methyl-5-phosphomethylpyrimidine + H+ + UDP | cytosol | - | k141_31_137 | -
HMPK4: Hydroxymethylpyrimidine kinase (GTP) | 4-Amino-5-hydroxymethyl-2-methylpyrimidine + GTP → 4-Amino-2-methyl-5-phosphomethylpyrimidine + GDP + H+ | cytosol | - | k141_31_137 | -
PPNCL: Phosphopantothenate-cysteine ligase | D-4'-Phosphopantothenate + CTP + L-Cysteine → N-((R)-4-Phosphopantothenoyl)-L-cysteine + CDP + H+ + Phosphate | cytosol | 6.3.2.5 | k141_131_22 | -

Genes: k141_31_137, k141_131_22